Synthesis and degradation of ketone bodies in Pseudomonas aeruginosa
Subsystem of Pseudomonas_aeruginosa_F5677_SEED_model (liaochen1988/Source_code_for_Pseudomonas_Metabolomics_Paper), a genome-scale metabolic model of Pseudomonas aeruginosa. It holds 3 reactions and 4 genes.
The model file names no subsystems; reactions are grouped by the subsystem or pathway that their identifiers have in BiGG, VMH, KEGG or MetaCyc, so a group may be only a fragment of its pathway.

1. 3 Hydroxybutanoate NAD oxidoreductase (rxn00992_c0), EC 1.1.1.30
   NAD + (R)-3-Hydroxybutanoate <-> NADH + H+ + Acetoacetate  (cytosol_0)
   Genes: fig|287.6612.peg.3332

2. succinyl CoA acetoacetate CoA transferase (rxn00290_c0), EC 2.8.3.5
   Succinyl-CoA + Acetoacetate <-> Succinate + Acetoacetyl-CoA  (cytosol_0)
   Genes: fig|287.6612.peg.3335 or fig|287.6612.peg.3336

3. S 3 hydroxy 3 methylglutaryl CoA acetoacetate lyase acetyl CoA forming (rxn00991_c0), EC 4.1.3.4
   HMG-CoA <-> Acetyl-CoA + Acetoacetate  (cytosol_0)
   Genes: fig|287.6612.peg.3324